A KEGG organism pathway
Organism: Streptococcus suis 98HAH33 (serotype 2) (Prokaryotes > Bacteria > Bacilli > Streptococcus)
Genes are placed on KEGG's reference pathway by orthology. The organism may not use every step.
Only part of this genome's gene assignments is listed here.

Interactions and regulation (reference wiring, genes placed by orthology)
  SSU98_0775 [iscS]/SSU98_1079 [iscS] activates SSU98_0776 [thiI].

Genes
  SSU98_2168: Predicted tRNA(5-methylaminomethyl-2-thiouridylate) methyltransferase, contains the PP-loop ATPase domain [K00566; EC 2.8.1.13]
  SSU98_0776: Thiamine biosynthesis ATP pyrophosphatase [K03151; EC 2.8.1.4]
  SSU98_0775: Cysteine sulfinate desulfinase\/cysteine desulfurase and related enzymes [K04487; EC 2.8.1.7]
  SSU98_1079: Cysteine sulfinate desulfinase\/cysteine desulfurase and related enzymes [K04487; EC 2.8.1.7]

This pathway is Sulfur relay system - Streptococcus suis 98HAH33 (serotype 2).
KEGG pathway ssv04122
Class: Genetic Information Processing > Folding, sorting and degradation
